Methionine and cysteine metabolism in Erysipelotrichaceae bacterium sp 3 1 53
Subsystem of AGORA2 Erysipelotrichaceae bacterium sp 3 1 53, a genome-scale metabolic model of Erysipelotrichaceae bacterium sp 3 1 53, version 2.01. It holds 14 reactions and 19 genes.

1. Adenosylhomocysteinase (AHC), EC 3.3.1.1
   S-Adenosyl-L-homocysteine + H2O <-> Adenosine + L-homocysteine  (cytosol)
   Genes: 658659.3.peg.400

2. O-Acetyl-L-homoserine acetate-lyase (AHSERL3), EC 2.5.1.49
   O-Acetyl-L-homoserine + Reduced thioredoxin + thiosulfate(2-) <-> Acetate + H+ + L-homocysteine + Sulfite + Oxidized thioredoxin  (cytosol)
   Genes: 658659.3.peg.2164 or 658659.3.peg.2258

3. cysteine synthase (Thiosulfate) (CYSS3r), EC 2.5.1.47
   O-Acetyl-L-serine + Reduced thioredoxin + thiosulfate(2-) <-> Acetate + L-cysteine + H+ + Sulfite + Oxidized thioredoxin  (cytosol)
   Genes: 658659.3.peg.2318 or 658659.3.peg.3010

4. L-methionine-S-oxide reductase, reversible (METSOXR1r), EC 1.8.4.13, 1.8.4.14
   L-Methionine Sulfoxide + Reduced thioredoxin <-> H2O + L-methionine + Oxidized thioredoxin  (cytosol)
   Genes: 658659.3.peg.4764 or 658659.3.peg.763

5. Methionine Adenosyltransferase (METAT), EC 2.5.1.6
   ATP + H2O + L-methionine -> S-Adenosyl-L-methionine + phosphate + Diphosphate  (cytosol)
   Genes: 658659.3.peg.4266 or 658659.3.peg.816

6. Methionine Synthase (METS), EC 2.1.1.13
   5-Methyltetrahydrofolate + L-homocysteine -> H+ + L-methionine + 5,6,7,8-Tetrahydrofolate  (cytosol)
   Genes: 658659.3.peg.3084 and 658659.3.peg.3085

7. S-adenosylhomocysteine nucleosidase reversible (AHCYSNS_r), EC 3.2.2.9
   S-Adenosyl-L-homocysteine + H2O <-> Adenine + S-Ribosyl-L-homocysteine  (cytosol)
   Genes: 658659.3.peg.1456 or 658659.3.peg.3012

8. S-ribosylhomocysteine cleavage enzyme (RHCCE), EC 4.4.1.21
   S-Ribosyl-L-homocysteine -> 4,5-dihydroxy-2,3-pentanedione + L-homocysteine  (cytosol)
   Genes: 658659.3.peg.3637

9. O-acetylhomoserine (thiol)-lyase (AHSERL2), EC 2.5.1.49
   O-Acetyl-L-homoserine + Hydrogen sulfide -> Acetate + H+ + L-homocysteine  (cytosol)
   Genes: 658659.3.peg.2164 or 658659.3.peg.2258

10. homoserine O-succinyltransferase (HSST), EC 2.3.1.46
   L-homoserine + Succinyl-CoA -> CoA + O-Succinyl-L-homoserine  (cytosol)
   Genes: 658659.3.peg.2163

11. O-succinylhomoserine lyase (H2S), irreversible (SHSL2), EC 4.2.99.9
   Hydrogen sulfide + O-Succinyl-L-homoserine -> H+ + L-homocysteine + Succinate  (cytosol)
   Genes: 658659.3.peg.2164 or 658659.3.peg.2258

12. Serine acetyltransferase (EC 2.3.1.30) (SERATi)
   Acetyl-CoA + L-serine -> O-Acetyl-L-serine + CoA  (cytosol)
   Genes: 658659.3.peg.2317 or 658659.3.peg.300 or 658659.3.peg.4159

13. cysteine synthase (CYSS), EC 2.5.1.47
   O-Acetyl-L-serine + Hydrogen sulfide -> Acetate + L-cysteine + H+  (cytosol)
   Genes: 658659.3.peg.2318 or 658659.3.peg.3010

14. L-Serine Ammonia-Lyase Ec:4.3.1.17 (r0060)
   L-serine -> Ammonium + Pyruvate  (cytosol)
   Genes: 658659.3.peg.1007